Pathway: O-Antigen nucleotide sugar biosynthesis - Wolbachia endosymbiont of Zaprionus tsacasi
KEGG pathway wezt00541
Organism: Wolbachia endosymbiont of Zaprionus tsacasi (Prokaryotes > Bacteria > Alphaproteobacteria > Wolbachia)
Derived from the reference map by orthology, which does not show that the pathway is active here.
Only part of this genome's gene assignments is listed here.
Class: Metabolism > Glycan biosynthesis and metabolism

Reactions:
* N-Acetyl-alpha-D-glucosamine 1-phosphate => UDP-N-acetyl-alpha-D-glucosamine. UTP + N-Acetyl-alpha-D-glucosamine 1-phosphate <=> Diphosphate + UDP-N-acetyl-alpha-D-glucosamine (R00416, EC 2.7.7.23). Catalysed by bifunctional UDP-N-acetylglucosamine pyrophosphorylase / glucosamine-1-phosphate N-acetyltransferase: glmU (R0F63_03995).
